AGORA2 Acinetobacter baumannii OIFC338: Urea cycle
Organism: Acinetobacter baumannii OIFC338
7 reactions and 9 genes.

reaction | equation | compartment | EC | gene rule | PMID
N-acetylglutamate synthase | Acetyl-CoA + L-glutamate -> N-acetyl-L-glutamate(2-) + CoA + H+ | cytosol | 2.3.1.1 | 903934.3.1827_19_1.peg or 903934.3.1827_19_1.peg or 903934.3.2955_1.peg or 903934.3.3183_1.peg | -
Acetylornithine deacetylase, reversible | N(2)-acetyl-L-ornithine + H2O <-> Acetate + Ornithine | cytosol | 3.5.1.14, 3.5.1.16 | 903934.3.2471_14.peg or 903934.3.2636_8.peg or 903934.3.307_10.peg or 903934.3.3273_10.peg | -
ornithine carbamoyltransferase | Carbamoyl phosphate + Ornithine <-> L-citrulline + H+ + phosphate | cytosol | 2.1.3.3 | 903934.3.2688_21.peg | -
Ornithine Decarboxylase | H+ + Ornithine -> CO2 + Putrescine | cytosol | 4.1.1.17 | - | -
Spermidine Synthase | S-Adenosylmethioninamine + Putrescine -> 5-Methylthioadenosine + H+ + Spermidine | cytosol | 2.5.1.16 | - | -
N-acetyl-g-glutamyl-phosphate reductase | 2-acetamido-5-oxopentanoate + NADP+ + phosphate <-> N-acetyl-L-gamma-glutamyl phosphate(3-) + H+ + NADPH | cytosol | 1.2.1.38 | 903934.3.1115.peg | -
L-Glutamate 5-Semialdehyde Dehydratase (Spontaneous) | L-Glutamate 5-semialdehyde -> 1-Pyrroline-5-carboxylate + H2O + H+ | cytosol | - | - | -

Genes: 903934.3.1827_19_1.peg, 903934.3.2955_1.peg, 903934.3.3183_1.peg, 903934.3.2471_14.peg, 903934.3.2636_8.peg, 903934.3.307_10.peg, 903934.3.3273_10.peg, 903934.3.1115.peg, 903934.3.2688_21.peg